Fatty Acid Degradation in an organism or community that the file does not name
Subsystem of GCF_027687515.1 (pascalaldo/bigg_models_data), a genome-scale metabolic model of an organism or community that the file does not name. It holds 6 reactions and 1 gene.
The model file names no subsystems; reactions are grouped by the subsystem or pathway that their identifiers have in BiGG, VMH, KEGG or MetaCyc, so a group may be only a fragment of its pathway.

reaction | equation | compartment | EC | gene rule | PMID
Acyl-CoA dehydrogenase (butanoyl-CoA) | Crotonoyl-CoA + H+ + Nicotinamide adenine dinucleotide - reduced -> Butanoyl-CoA + Nicotinamide adenine dinucleotide | cytosol | 1.3.1.44, 1.3.1.9, 1.3.99.2 | CLOINNGCF_027687515_15345 | -
Acyl-CoA dehydrogenase (hexanoyl-CoA) | H+ + Trans-Hex-2-enoyl-CoA + Nicotinamide adenine dinucleotide - reduced <-> Hexanoyl-CoA (n-C6:0CoA) + Nicotinamide adenine dinucleotide | cytosol | 1.3.1.44 | CLOINNGCF_027687515_15345 | -
Acyl-CoA dehydrogenase (octanoyl-CoA) | Nicotinamide adenine dinucleotide + Octanoyl-CoA (n-C8:0CoA) <-> H+ + Nicotinamide adenine dinucleotide - reduced + Trans-Oct-2-enoyl-CoA | cytosol | 1.3.99.3 | CLOINNGCF_027687515_15345 | -
Fatty acid  CoA ligase  tetradecanoate | ATP + Coenzyme A + Tetradecanoate (n-C14:0) -> AMP + Diphosphate + Tetradecanoyl-CoA (n-C14:0CoA) | cytosol | - | - | -
Acyl-CoA dehydrogenase (tetradecanoyl-CoA) | Nicotinamide adenine dinucleotide + Tetradecanoyl-CoA (n-C14:0CoA) <-> H+ + Nicotinamide adenine dinucleotide - reduced + Trans-Tetradec-2-enoyl-CoA | cytosol | 1.3.99.3 | CLOINNGCF_027687515_15345 | -
3 hydroxyacyl CoA dehydratase  3 hydroxybutanoyl CoA | (S)-3-Hydroxybutanoyl-CoA <-> (R)-3-Hydroxybutyryl-CoA | cytosol | - | - | -